EMBL GEMs Serratia fonticola DSM 4576: Valine, leucine, and isoleucine metabolism
Organism: Serratia fonticola DSM 4576
16 reactions and 19 genes.
The model file names no subsystems; reactions are grouped by the subsystem or pathway that their identifiers have in BiGG, VMH, KEGG or MetaCyc, so a group may be only a fragment of its pathway.

1. Dihydroxy-acid dehydratase (2,3-dihydroxy-3-methylbutanoate) (DHAD1), EC 4.2.1.9
   (R)-2,3-Dihydroxy-3-methylbutanoate => 3-Methyl-2-oxobutanoate + H2O  (cytosol)
   Genes: ilvD

2. 2-isopropylmalate synthase (IPPS), EC 2.3.3.13
   3-Methyl-2-oxobutanoate + Acetyl-CoA + H2O => 3-Carboxy-3-hydroxy-4-methylpentanoate + CoA + H+  (cytosol)
   Genes: leuA or leuA

3. 2-isopropylmalate hydratase (IPPMIb), EC 4.2.1.33
   2-Isopropylmaleate + H2O <=> 3-Carboxy-3-hydroxy-4-methylpentanoate  (cytosol)
   Genes: leuC and leuD

4. Valine transaminase (VALTA), EC 2.6.1.6
   2-Oxoglutarate + L-Valine <=> 3-Methyl-2-oxobutanoate + L-Glutamate  (cytosol)
   Genes: ilvE

5. Valine-pyruvate aminotransferase (VPAMTr), EC 2.6.1.66
   3-Methyl-2-oxobutanoate + L-Alanine => Pyruvate + L-Valine  (cytosol)
   Genes: WN53_RS27370 or WN53_RS08050

6. 2-aceto-2-hydroxybutanoate synthase (ACHBS), EC 2.2.1.6
   2-Oxobutanoate + H+ + Pyruvate => (S)-2-Aceto-2-hydroxybutanoate + CO2  (cytosol)
   Genes: (ilvN and ilvB) or (ilvN and ilvI)

7. Ketol-acid reductoisomerase (2-Acetolactate) (KARA2), EC 1.1.1.86
   (S)-2-Aceto-2-hydroxybutanoate + H+ + NADPH <=> (R)-2,3-Dihydroxy-3-methylpentanoate + NADP+  (cytosol)
   Genes: ilvC

8. Dihydroxy-acid dehydratase (2,3-dihydroxy-3-methylpentanoate) (DHAD2), EC 4.2.1.9
   (R)-2,3-Dihydroxy-3-methylpentanoate => (S)-3-Methyl-2-oxopentanoate + H2O  (cytosol)
   Genes: ilvD

9. Isoleucine transaminase (ILETA), EC 2.6.1.42
   2-Oxoglutarate + L-Isoleucine <=> (S)-3-Methyl-2-oxopentanoate + L-Glutamate  (cytosol)
   Genes: ilvE

10. Leucine transaminase (irreversible) (LEUTAi), EC 2.6.1.67
   4-Methyl-2-oxopentanoate + L-Glutamate => 2-Oxoglutarate + L-Leucine  (cytosol)
   Genes: ilvE or WN53_RS05380

11. Acetolactate synthase (ACLS), EC 2.2.1.6
   H+ + 2 Pyruvate => (S)-2-Acetolactate + CO2  (cytosol)
   Genes: (ilvN and ilvB) or (ilvN and ilvI) or (ilvM and ilvG)

12. Ketol-acid reductoisomerase (2,3-dihydroxy-3-methylbutanoate) (KARA1), EC 1.1.1.86
   (R)-2,3-Dihydroxy-3-methylbutanoate + NADP+ <=> (S)-2-Acetolactate + H+ + NADPH  (cytosol)
   Genes: ilvC

13. 3-isopropylmalate dehydrogenase (IPMD), EC 1.1.1.85
   3-Carboxy-2-hydroxy-4-methylpentanoate + NAD+ => 3-Carboxy-4-methyl-2-oxopentanoate + H+ + NADH  (cytosol)
   Genes: leuB

14. 2-Oxo-4-methyl-3-carboxypentanoate decarboxylation (OMCDC), EC 1.1.1.85
   3-Carboxy-4-methyl-2-oxopentanoate + H+ => 4-Methyl-2-oxopentanoate + CO2  (cytosol)
   Genes: leuB (can also be spontaneous)

15. 3-isopropylmalate dehydratase (IPPMIa), EC 4.2.1.33
   3-Carboxy-2-hydroxy-4-methylpentanoate <=> 2-Isopropylmaleate + H2O  (cytosol)
   Genes: leuC and leuD

16. L-threonine deaminase (THRD_L), EC 4.3.1.19
   L-Threonine => 2-Oxobutanoate + Ammonium  (cytosol)
   Genes: ilvA or WN53_RS17430 or sdaA or WN53_RS19325